One subsystem of 2702.174 (emmamglass/bacterialvaginosis_interactions), a genome-scale metabolic model of Gardnerella vaginalis: 13 reactions and 17 genes.
The model file names no subsystems; reactions are grouped by the subsystem or pathway that their identifiers have in BiGG, VMH, KEGG or MetaCyc, so a group may be only a fragment of its pathway.
The model names genes by KEGG entries, such as gva:HMPREF0424_0185. These are probably homologs, not this organism's own genes.

reaction | equation | compartment | EC | gene rule | PMID
6-phosphoglucose dehydrogenase | NADP + beta-D-Glucose 6-phosphate <=> 6-phospho-D-glucono-1-5-lactone + NADPH + H+ | cytosol | 1.1.1.49 | gva:HMPREF0424_0185 | -
6-Phosphogluconolactonase | H2O + 6-phospho-D-glucono-1-5-lactone <=> H+ + 6-Phospho-D-gluconate | cytosol | 3.1.1.31 | gva:HMPREF0424_0183 | -
Phosphogluconate Dehydrogenase (Decarboxylating) | 6-Phospho-D-gluconate + NADP <=> CO2 + NADPH + D-Ribulose5-phosphate | cytosol | 1.1.1.351, 1.1.1.44 | gva:HMPREF0424_0180 or snu:SPNA45_01674 | -
Erythrose-4-Phosphate Epimerase | D-Ribulose5-phosphate <=> D-Xylulose5-phosphate | cytosol | 5.1.3.1 | gva:HMPREF0424_0803 | -
D-Xylulose 5-Phosphate D-Glyceraldehyde-3-Phosphate-Lyase (Adding Phosphate; Acetyl-Phosphate-Forming) | Phosphate + D-Xylulose5-phosphate => H2O + Glyceraldehyde3-phosphate + Acetylphosphate | cytosol | 4.1.2.22, 4.1.2.9 | gva:HMPREF0424_0625 | -
Transaldolase | Glyceraldehyde3-phosphate + Sedoheptulose7-phosphate <=> D-Erythrose4-phosphate + D-fructose-6-phosphate | cytosol | 2.2.1.2 | gva:HMPREF0424_0903 | -
D-Fructose 6-phosphate:D-glyceraldehyde-3-phosphate glycolaldehyde transferase | D-Xylulose5-phosphate + D-Erythrose4-phosphate <=> Glyceraldehyde3-phosphate + 6-O-phosphonato-beta-D-fructofuranose | cytosol | 2.2.1.1 | gva:HMPREF0424_0902 | -
Transketolase | D-Xylulose5-phosphate + alpha-D-Ribose 5-phosphate <=> Glyceraldehyde3-phosphate + Sedoheptulose7-phosphate | cytosol | 2.2.1.1 | gva:HMPREF0424_0902 | -
5-phosphoribose isomerase | ribose-5-phosphate <=> D-Ribulose5-phosphate | cytosol | 5.3.1.6 | gva:HMPREF0424_0296 | -
Ribokinase | D-Ribose + ATP <=> ribose-5-phosphate + ADP + H+ | cytosol | 2.7.1.15 | mbj:KQ51_01759 or gva:HMPREF0424_1334 or phau:PH4a_17015 or svi:Svir_18020 | -
5-phosphoribose pyrophosphorylase | ATP + ribose-5-phosphate <=> AMP + H+ + PRPP | cytosol | 2.7.6.1 | gva:HMPREF0424_1015 or gva:HMPREF0424_1175 | -
Deoxyribokinase | deoxyribose-5-phosphate + ADP + H+ <=> Thyminose + ATP | cytosol | 2.7.1.15 | mbj:KQ51_01759 or gva:HMPREF0424_1334 or phau:PH4a_17015 or svi:Svir_18020 | -
Phosphoglucomutase | Ribose 1-phosphate <=> alpha-D-Ribose 5-phosphate | cytosol | 5.4.2.2, 5.4.2.7 | sll:SLITO_v1c08020 or gvg:HMPREF0421_20388 | -

Genes: gva:HMPREF0424_0803, gva:HMPREF0424_0180, snu:SPNA45_01674, gva:HMPREF0424_0903, gva:HMPREF0424_0185, mbj:KQ51_01759, gva:HMPREF0424_1334, phau:PH4a_17015, svi:Svir_18020, gva:HMPREF0424_0296, gva:HMPREF0424_0625, sll:SLITO_v1c08020, gvg:HMPREF0421_20388, gva:HMPREF0424_1015, gva:HMPREF0424_1175, gva:HMPREF0424_0902, gva:HMPREF0424_0183

Subsystem: Pentose phosphate pathway